Path2Models BMID000000140960: Glycolysis / Gluconeogenesis
Organism: Streptococcus pneumoniae serotype 19F (strain G54)
43 reactions and 55 genes.
The model assigns no subsystems; reactions are grouped by the KEGG pathway of their KEGG reaction, so a group may be only a fragment of its pathway. Arrows are two-way because the pipeline did not curate directions.

reaction | equation | compartment | EC | gene rule | PMID
MNXR2184_i: D-fructose-1,6-bisphosphate D-glyceraldehyde-3-phosphate-lyase (glycerone-phosphate-forming) | D-fructofuranose 1,6-bisphosphate(4-) <=> D-glyceraldehyde 3-phosphate + glycerone phosphate | intracellular | 4.1.2.13 | SPG_0549 or MetaCyc_GCA3_549_MONOMER | -
MNXR2549_i: D-glyceraldehyde-3-phosphate:NAD+ oxidoreductase (phosphorylating) | H(+) + NADH(2-) + 3-phosphonato-D-glyceroyl phosphate(4-) <=> D-glyceraldehyde 3-phosphate + NAD(+) + phosphate | intracellular | 1.2.1.12, 1.2.1.13, 1.2.1.59 | SPG_1927 or MetaCyc_GCA3_1925_MONOMER | -
MNXR5115_i: D-glyceraldehyde-3-phosphate aldose-ketose-isomerase | glycerone phosphate <=> D-glyceraldehyde 3-phosphate | intracellular | 5.3.1.1 | SPG_1500 or MetaCyc_GCA3_1498_MONOMER | -
MNXR6972_i: D-glyceraldehyde 3-phosphate:NADP+ oxidoreductase | H2O + NADP(+) + D-glyceraldehyde 3-phosphate <=> 2 H(+) + 3-phospho-D-glycerate + NADPH | intracellular | 1.2.1.9 | SPG_1038 or MetaCyc_GCA3_1038_MONOMER | -
MNXR4195_i: 2-Phospho-D-glycerate 2,3-phosphomutase | 3-phospho-D-glycerate <=> 2-phospho-D-glycerate | intracellular | 5.4.2.1, 5.4.2.4 | SPG_0224 or SPG_0909 or SPG_1565 or MetaCyc_GCA3_29_MONOMER or MetaCyc_GCA3_224_MONOMER or MetaCyc_GCA3_909_MONOMER or MetaCyc_GCA3_1563_MONOMER | -
MNXR1898_i: 2-phospho-D-glycerate hydro-lyase (phosphoenolpyruvate-forming) | H2O + phosphoenolpyruvate <=> 2-phospho-D-glycerate | intracellular | 4.2.1.11 | SPG_1047 or MetaCyc_GCA3_1047_MONOMER | -
MNXR4189_i: ATP:3-phospho-D-glycerate 1-phosphotransferase | 3-phosphonato-D-glyceroyl phosphate(4-) + ADP <=> 3-phospho-D-glycerate + ATP | intracellular | 2.7.2.3 | SPG_0452 or MetaCyc_GCA3_452_MONOMER | -
MNXR8399_i: D-glyceraldehyde-3-phosphate:ferredoxin oxidoreductase | 2 H(+) + 3-phospho-D-glycerate + 2 reduced ferredoxin <=> 2 oxidized ferredoxin + H2O + D-glyceraldehyde 3-phosphate | intracellular | 1.2.7.5, 1.2.7.6 | SPG_1038 | -
MNXR2550_i: D-glyceraldehyde-3-phosphate:NADP+ oxidoreductase (phosphorylating) | H(+) + 3-phosphonato-D-glyceroyl phosphate(4-) + NADPH <=> NADP(+) + D-glyceraldehyde 3-phosphate + phosphate | intracellular | 1.2.1.13, 1.2.1.59 | SPG_1927 | -
MNXR649_i: Ethanol:NADP+ oxidoreductase | H(+) + NADPH + acetaldehyde <=> ethanol + NADP(+) | intracellular | 1.1.1.1, 1.1.1.184, 1.1.1.191, 1.1.1.2, 1.1.1.21, 1.1.1.215, 1.1.1.263, 1.1.1.265, 1.1.1.283, 1.1.1.71, 1.1.1.72, 1.1.1.79, 1.1.1.91 | SPG_0268 or SPG_1938 or SPG_1970 | -
MNXR648_i: ethanol:NAD+ oxidoreductase | H(+) + NADH(2-) + acetaldehyde <=> ethanol + NAD(+) | intracellular | 1.1.1.1, 1.1.1.6, 1.1.1.71, 1.1.1.78 | SPG_0268 or SPG_1938 or SPG_1970 or MetaCyc_GCA3_1936_MONOMER | -
MNXR59803_i: ethanol:cytochrome c oxidoreductase | 2 H(+) + 2 ferrocytochrome c + acetaldehyde <=> 2 ferricytochrome c + ethanol | intracellular | 1.1.2.8 | SPG_0268 or SPG_1938 or SPG_1970 | -
MNXR61040_i: ethanol:cytochrome c oxidoreductase | 2 H(+) + 2 a reduced cytochrome cL + acetaldehyde <=> ethanol + 2 Cytochrome cL | intracellular | 1.1.2.7 | SPG_0268 or SPG_1938 or SPG_1970 | -
MNXR3215_i: (S)-Lactate:NAD+ oxidoreductase | H(+) + NADH(2-) + pyruvate <=> (S)-lactate + NAD(+) | intracellular | 1.1.1.27 | SPG_1112 or MetaCyc_GCA3_1112_MONOMER | -
MNXR60456_i: enzyme N6-(dihydrolipoyl)lysine:NAD+ oxidoreductase | H(+) + NADH(2-) + Enzyme N6-(lipoyl)lysine <=> dihydrolipoylprotein + NAD(+) | intracellular | 1.8.1.4 | SPG_1062 or SPG_1063 or SPG_1064 or SPG_1065 | -
MNXR15075_i: acetyl-CoA:enzyme N6-(dihydrolipoyl)lysine S-acetyltransferase | dihydrolipoylprotein + acetyl-CoA(4-) <=> CoA + [Dihydrolipoyllysine-residue acetyltransferase] S-acetyldihydrolipoyllysine | intracellular | 2.3.1.12 | SPG_1063 or SPG_1062 or SPG_1064 or SPG_1065 | -
MNXR59470_i: R03270 | H(+) + [Dihydrolipoyllysine-residue acetyltransferase] S-acetyldihydrolipoyllysine + Thiamine diphosphate <=> 2-Hydroxyethyl-ThPP + Enzyme N6-(lipoyl)lysine | intracellular | 1.2.4.1 | SPG_1064 or SPG_1065 or SPG_1062 or SPG_1063 | -
MNXR59103_i: pyruvate:thiamin diphosphate acetaldehydetransferase (decarboxylating) | H(+) + H(+) + pyruvate + Thiamine diphosphate <=> CO(2) + 2-Hydroxyethyl-ThPP | intracellular | 1.2.4.1, 2.2.1.6, 4.1.1.1 | SPG_1064 or SPG_1065 or SPG_0407 or SPG_0408 or SPG_1062 or SPG_1063 or MetaCyc_GCA3_1064_MONOMER | -
MNXR56605_i: pyruvate:ferredoxin 2-oxidoreductase (CoA-acetylating) | H(+) + CO(2) + reduced ferredoxin + acetyl-CoA(4-) <=> CoA + oxidized ferredoxin + pyruvate | intracellular | 1.2.7.-, 1.2.7.1 | SPG_0238 or SPG_0424 or SPG_1062 or SPG_1063 or SPG_1064 or SPG_1065 | -
MNXR4545_i: ATP:pyruvate 2-O-phosphotransferase | pyruvate + ATP <=> H(+) + ADP + phosphoenolpyruvate | intracellular | 2.7.1.40 | SPG_0823 or SPG_0824 or SPG_1860 or MetaCyc_GCA3_823_MONOMER or MetaCyc_GCA3_824_MONOMER | -
MNXR4383_i: ATP:oxaloacetate carboxy-lyase (transphosphorylating;phosphoenolpyruvate-forming) | CO(2) + ADP + phosphoenolpyruvate <=> ATP + oxaloacetate | intracellular | 4.1.1.49 | SPG_0989 | -
MNXR55831_i: GTP:oxaloacetate carboxy-lyase (adding GTP;phosphoenolpyruvate-forming) | H(+) + oxaloacetate + GTP <=> CO(2) + GDP(2-) + phosphoenolpyruvate | intracellular | 4.1.1.32 | SPG_0989 | -
MNXR57656_i: ITP:oxaloacetate carboxy-lyase (adding ITP; phosphoenolpyruvate-forming) | H(+) + CO(2) + phosphoenolpyruvate + IDP <=> ITP(3-) + oxaloacetate | intracellular | 4.1.1.32, 4.1.1.49 | SPG_0989 | -
MNXR39694_i: ATP:D-fructose-6-phosphate 1-phosphotransferase | H(+) + D-fructofuranose 1,6-bisphosphate(4-) + ADP <=> ATP + beta-D-fructofuranose 6-phosphate(2-) | intracellular | 2.7.1.11 | SPG_0822 or MetaCyc_GCA3_822_MONOMER | -
MNXR35757_i: alpha-D-Glucose 6-phosphate ketol-isomerase | beta-D-fructofuranose 6-phosphate(2-) <=> alpha-D-glucose 6-phosphate(2-) | intracellular | 5.3.1.9 | SPG_2009 or MetaCyc_GCA3_2007_MONOMER | -
MNXR15133_i: Protein-N(pai)-phosphohistidine:sugar N(pai)-phosphotransferase | 2 H(+) + alpha-D-glucose 6-phosphate(2-) + Protein histidine <=> D-glucopyranose + Protein N(pi)-phospho-L-histidine | intracellular | 2.7.1.69 | SPG_0690 or SPG_1592 | -
MNXR15929_i: Protein-N(pai)-phosphohistidine:sugar N(pai)-phosphotransferase | 2 H(+) + arbutin 6-phosphate + Protein histidine <=> hydroquinone O-beta-D-glucopyranoside + Protein N(pi)-phospho-L-histidine | intracellular | 2.7.1.69 | SPG_0690 | -
MNXR59641_i: Protein-N(pai)-phosphohistidine:sugar N(pai)-phosphotransferase | 2 H(+) + salicin-6-phosphate + Protein histidine <=> salicin + Protein N(pi)-phospho-L-histidine | intracellular | 2.7.1.69 | SPG_0690 | -
MNXR34277_i: alpha-D-Glucose 1-phosphate 1,6-phosphomutase | alpha-D-glucose 6-phosphate(2-) <=> alpha-D-glucose 1-phosphate(2-) | intracellular | 5.4.2.10, 5.4.2.2, 5.4.2.5, 5.4.2.6, 5.4.2.8 | SPG_1421 or MetaCyc_GCA3_1420_MONOMER | -
MNXR6501_i: alpha-D-Glucose 6-phosphate ketol-isomerase | alpha-D-glucose 6-phosphate(2-) <=> beta-D-glucose 6-phosphate(2-) | intracellular | 5.1.3.15, 5.3.1.9 | SPG_2009 | -
MNXR31472_i: D-glucose-6-phosphate aldose-ketose-isomerase | beta-D-fructofuranose 6-phosphate(2-) <=> beta-D-glucose 6-phosphate(2-) | intracellular | 5.3.1.9 | SPG_2009 or MetaCyc_GCA3_2007_MONOMER | -
MNXR5673_i: ATP:beta-D-glucose 6-phosphotransferase | H(+) + beta-D-glucose 6-phosphate(2-) + ADP <=> beta-D-glucose + ATP | intracellular | 2.7.1.1, 2.7.1.2 | SPG_0609 or MetaCyc_GCA3_609_MONOMER or MetaCyc_GCA3_1582_MONOMER | -
MNXR6549_i: D-glucose 1-epimerase | beta-D-glucose <=> alpha-D-glucose | intracellular | 5.1.3.3 | SPG_0070 | -
MNXR14890_i: ATP:alpha-D-glucose 6-phosphotransferase | H(+) + alpha-D-glucose 6-phosphate(2-) + ADP <=> ATP + alpha-D-glucose | intracellular | 2.7.1.1, 2.7.1.2 | SPG_0609 | -
MNXR14892_i: alpha-D-Glucose 6-phosphate phosphohydrolase | H2O + alpha-D-glucose 6-phosphate(2-) <=> phosphate + alpha-D-glucose | intracellular | 3.1.3.9 | SPG_0609 | -
MNXR14977_i: Polyphosphate:D-glucose 6-phosphotransferase | an oligophosphate + alpha-D-glucose <=> an oligophosphate + alpha-D-glucose 6-phosphate(2-) | intracellular | 2.7.1.63 | SPG_0609 | -
MNXR14975_i: Polyphosphate:D-glucose 6-phosphotransferase | beta-D-glucose + an oligophosphate <=> an oligophosphate + beta-D-glucose 6-phosphate(2-) | intracellular | 2.7.1.63 | SPG_0609 | -
MNXR15930_i: Arbutin 6-phosphate glucohydrolase | H2O + arbutin 6-phosphate <=> hydroquinone + beta-D-glucose 6-phosphate(2-) | intracellular | 3.2.1.86 | SPG_0250 or SPG_0526 or SPG_0667 | -
MNXR54928_i: Salicin 6-phosphate glucohydrolase | H2O + salicin-6-phosphate <=> salicyl alcohol + beta-D-glucose 6-phosphate(2-) | intracellular | 3.2.1.86 | SPG_0250 or SPG_0526 or SPG_0667 | -
MNXR18585_i: ADP:D-glucose 6-phosphotransferase | H(+) + AMP + beta-D-glucose 6-phosphate(2-) <=> beta-D-glucose + ADP | intracellular | 2.7.1.147 | SPG_0609 | -
MNXR18584_i: ADP:D-glucose 6-phosphotransferase | H(+) + AMP + alpha-D-glucose 6-phosphate(2-) <=> ADP + alpha-D-glucose | intracellular | 2.7.1.147 | SPG_0609 | -
MNXR39683_i: D-Fructose-1,6-bisphosphate 1-phosphohydrolase | H2O + D-fructofuranose 1,6-bisphosphate(4-) <=> beta-D-fructofuranose 6-phosphate(2-) + phosphate | intracellular | 3.1.3.11 | SPG_0822 | -
MNXR39702_i: ADP:D-fructose-6-phosphate 1-phosphotransferase | H(+) + AMP + D-fructofuranose 1,6-bisphosphate(4-) <=> ADP + beta-D-fructofuranose 6-phosphate(2-) | intracellular | 2.7.1.146 | SPG_0822 | -

Genes: SPG_0549, MetaCyc_GCA3_549_MONOMER, SPG_0268, SPG_1938, SPG_1970, MetaCyc_GCA3_1936_MONOMER, SPG_1064, SPG_1065, SPG_0407, SPG_0408, SPG_1062, SPG_1063, MetaCyc_GCA3_1064_MONOMER, SPG_1112, MetaCyc_GCA3_1112_MONOMER, SPG_0823, SPG_0824, SPG_1860, MetaCyc_GCA3_823_MONOMER, MetaCyc_GCA3_824_MONOMER, SPG_1047, MetaCyc_GCA3_1047_MONOMER, SPG_0224, SPG_0909, SPG_1565, MetaCyc_GCA3_29_MONOMER, MetaCyc_GCA3_224_MONOMER, MetaCyc_GCA3_909_MONOMER, MetaCyc_GCA3_1563_MONOMER, SPG_1927, MetaCyc_GCA3_1925_MONOMER, SPG_1500, MetaCyc_GCA3_1498_MONOMER, SPG_0822, MetaCyc_GCA3_822_MONOMER, SPG_0690, SPG_1592, SPG_2009, MetaCyc_GCA3_2007_MONOMER, SPG_1421, MetaCyc_GCA3_1420_MONOMER, SPG_0609, MetaCyc_GCA3_609_MONOMER, MetaCyc_GCA3_1582_MONOMER, SPG_0070, SPG_0452, MetaCyc_GCA3_452_MONOMER, SPG_0250, SPG_0526, SPG_0667, SPG_1038, MetaCyc_GCA3_1038_MONOMER, SPG_0238, SPG_0424, SPG_0989